Cardiolipin Biosynthesis CL(12:0/14:1(9Z)/22:0/24:1(9Z)) (PW006787)

Organism: Saccharomyces cerevisiae S288C
Source: YMDB

Proteins:
Probable 1-acyl-sn-glycerol-3-phosphate acyltransferase (SLC1, YDL052C, P33333); Glycerol-3-phosphate O-acyltransferase 1 (GPT1, YBL011W, P32784); Glycerol-3-phosphate O-acyltransferase 2 (GPT2, YKR067W, P36148); Lysophospholipid acyltransferase (ALE1, YOR175C, Q08548); CDP-diacylglycerol--glycerol-3-phosphate 3-phosphatidyltransferase (PGS1, YCL004W, P25578); Phosphatidate cytidylyltransferase (CDS1, YBR029C, P38221); Cardiolipin synthase (CRD1, YDL142C, Q07560); Lipase 5 (TGL5, YOR081C, Q12043); Lipase 4 (TGL4, YKR089C, P36165); Phosphatidylglycerophosphatase GEP4, mitochondrial (GEP4, YHR100C, P38812); Taz1p (N1NWI7); Cld1p (N1P9W4); Mitochondrial distribution and morphology protein 35 (MDM35, YKL053C-A, O60200); Mitochondrial distribution and morphology protein 10 (MDM10, YAL010C, P18409); Maintenance of mitochondrial morphology protein 1 (MMM1, YLL006W, P41800); Mitochondrial distribution and morphology protein 34 (MDM34, YGL219C, P53083); Phosphatidate cytidylyltransferase, mitochondrial (TAM41, YGR046W, P53230); Protein UPS1, mitochondrial (UPS1, YLR193C, Q05776); Lysophosphatidic acid:oleoyl-CoA acyltransferase 1 (LOA1, YPR139C, Q06508); Mitochondrial distribution and morphology protein 12 (MDM12, YOL009C, Q92328)

Metabolites:
Coenzyme A; Glycerol 3-phosphate; Pyrophosphate; LPA(16:0/0:0); Cytidine triphosphate; Palmityl-CoA; Dihydroxyacetone phosphate; Cytidine monophosphate; NADPH; NADP; hexadec-2-enoyl-CoA; palmitoyl-CoA; hydron; water; phosphate; PA(16:0/16:1(9Z)); CL(12:0/14:1(9Z)/22:0/24:1(9Z)); 1-MLCL(0:0/16:0/16:0/16:0); 2-MLCL(16:0/16:0/16:0/0:0); CDP-DG(12:0/14:1(9Z)); CDP-DG(22:0/24:1(9Z)); PA(12:0/14:1(9Z)); PGP(16:0/16:0); PG(16:0/16:0); Glycerone phosphate

Reactions of these enzymes among the pathway's metabolites:
1. PA(12:0/14:1(9Z)) + Hydrogen Ion + Cytidine triphosphate => Pyrophosphate + CDP-DG(12:0/14:1(9Z)); enzyme: Phosphatidate cytidylyltransferase (CDS1), Phosphatidate cytidylyltransferase, mitochondrial (TAM41)
2. CDP-DG(12:0/14:1(9Z)) + Glycerol 3-phosphate => PGP(16:0/16:0) + Hydrogen Ion + Cytidine monophosphate; enzyme: CDP-diacylglycerol--glycerol-3-phosphate 3-phosphatidyltransferase (PGS1)
3. PGP(16:0/16:0) + water => phosphate + PG(16:0/16:0); enzyme: Phosphatidylglycerophosphatase GEP4, mitochondrial (GEP4)
4. PG(16:0/16:0) + CDP-DG(22:0/24:1(9Z)) => Cytidine monophosphate + Hydrogen Ion + CL(12:0/14:1(9Z)/22:0/24:1(9Z)); enzyme: Cardiolipin synthase (CRD1)
5. CL(12:0/14:1(9Z)/22:0/24:1(9Z)) => 1-MLCL(0:0/16:0/16:0/16:0); enzyme: Cld1p (N1P9W4)
6. 2-MLCL(16:0/16:0/16:0/0:0) => CL(12:0/14:1(9Z)/22:0/24:1(9Z)); enzyme: Taz1p (N1NWI7)